A KEGG organism pathway
Organism: Virgibacillus sp. MSP4-1 (Prokaryotes > Bacteria > Bacilli > Virgibacillus) (part 6 of 7)
The steps and any description are KEGG's general ones. This genome's genes are matched to them by orthology.

Further reactions:
- 3-Methyl-2-oxobutanoic acid <=> [Dihydrolipoyllysine-residue (2-methylpropanoyl)transferase] S-(2-methylpropanoyl)dihydrolipoyllysine. 3-Methyl-2-oxobutanoic acid + Enzyme N6-(lipoyl)lysine <=> [Dihydrolipoyllysine-residue (2-methylpropanoyl)transferase] S-(2-methylpropanoyl)dihydrolipoyllysine + CO2 (R01701, EC 1.2.4.4). Catalysed by 2-oxoisovalerate dehydrogenase E1 component subunit alpha: GWK91_06870; 2-oxoisovalerate dehydrogenase E1 component subunit beta: GWK91_06865.
- 2-Oxobutanoate <=> 2-(alpha-Hydroxypropyl)thiamine diphosphate. 2-Oxobutanoate + Thiamin diphosphate <=> 2-(alpha-Hydroxypropyl)thiamine diphosphate + CO2 (R10996, EC 1.2.4.4). Catalysed by 2-oxoisovalerate dehydrogenase E1 component subunit alpha: GWK91_06870; 2-oxoisovalerate dehydrogenase E1 component subunit beta: GWK91_06865.
- 2-(alpha-Hydroxypropyl)thiamine diphosphate <=> Enzyme N6-(S-propyldihydrolipoyl)lysine. 2-(alpha-Hydroxypropyl)thiamine diphosphate + Enzyme N6-(lipoyl)lysine <=> Enzyme N6-(S-propyldihydrolipoyl)lysine + Thiamin diphosphate (R10997, EC 1.2.4.4). Catalysed by 2-oxoisovalerate dehydrogenase E1 component subunit alpha: GWK91_06870; 2-oxoisovalerate dehydrogenase E1 component subunit beta: GWK91_06865.
- (S)-3-Methyl-2-oxopentanoic acid <=> L-Isoleucine. L-Isoleucine + NAD+ + H2O <=> (S)-3-Methyl-2-oxopentanoic acid + Ammonia + NADH + H+ (R02196, EC 1.4.1.9). Catalysed by leucine dehydrogenase: GWK91_06885.
- (S)-3-Methyl-2-oxopentanoic acid <=> [Dihydrolipoyllysine-residue (2-methylpropanoyl)transferase] S-(2-methylbutanoyl)dihydrolipoyllysine. (S)-3-Methyl-2-oxopentanoic acid + Enzyme N6-(lipoyl)lysine <=> [Dihydrolipoyllysine-residue (2-methylpropanoyl)transferase] S-(2-methylbutanoyl)dihydrolipoyllysine + CO2 (R04225, EC 1.2.4.4). Catalysed by 2-oxoisovalerate dehydrogenase E1 component subunit alpha: GWK91_06870; 2-oxoisovalerate dehydrogenase E1 component subunit beta: GWK91_06865.
- (S)-2-Methylbutanoyl-CoA <=> [Dihydrolipoyllysine-residue (2-methylpropanoyl)transferase] S-(2-methylbutanoyl)dihydrolipoyllysine. (S)-2-Methylbutanoyl-CoA + Enzyme N6-(dihydrolipoyl)lysine <=> CoA + [Dihydrolipoyllysine-residue (2-methylpropanoyl)transferase] S-(2-methylbutanoyl)dihydrolipoyllysine (R03174, EC 2.3.1.168). Catalysed by 2-oxoisovalerate dehydrogenase E2 component (dihydrolipoyl transacylase): GWK91_06860.
- D-Fructose <=> D-Fructose 6-phosphate. ATP + D-Fructose <=> ADP + D-Fructose 6-phosphate (R00760, EC 2.7.1.4). Catalysed by fructokinase: GWK91_02265.
- D-Fructose 1-phosphate <=> Glycerone phosphate. D-Fructose 1-phosphate <=> Glycerone phosphate + D-Glyceraldehyde (R02568, EC 4.1.2.13). Catalysed by fructose-bisphosphate aldolase, class I: GWK91_16450; fructose-bisphosphate aldolase, class II: fba.
- D-Mannose <=> D-Mannose 6-phosphate. Protein N(pi)-phospho-L-histidine + D-Mannose <=> Protein histidine + D-Mannose 6-phosphate (R02630, EC 2.7.1.191). Catalysed by mannose PTS system EIIAB component: manX (GWK91_12940); mannose PTS system EIIC component: GWK91_12935; mannose PTS system EIID component: GWK91_12930.
- alpha-D-Glucose <=> beta-D-Glucose (R01602, EC 5.1.3.3). Catalysed by aldose 1-epimerase: GWK91_02445.
- beta-D-Glucose <=> beta-D-Glucose 6-phosphate. ATP + beta-D-Glucose <=> ADP + beta-D-Glucose 6-phosphate (R01600, EC 2.7.1.2). Catalysed by glucokinase: GWK91_07250.
- alpha-D-Glucose <=> Dextrin. Dextrin + H2O <=> D-Glucose + Dextrin (R01791, EC 3.2.1.10). Catalysed by oligo-1,6-glucosidase: GWK91_10020.
- alpha-D-Glucose 6-phosphate <=> alpha-D-Glucose. Protein N(pi)-phospho-L-histidine + D-Glucose <=> Protein histidine + alpha-D-Glucose 6-phosphate (R02738, EC 2.7.1.199). Catalysed by sugar PTS system EIIA component: GWK91_02260; maltose/glucose PTS system EIICB component: GWK91_10705.
- CTP <=> CMP. CTP + H2O <=> CMP + Diphosphate (R00515, EC 3.6.1.-). Catalysed by nucleoside triphosphate pyrophosphatase: maf (GWK91_08115).
- CMP <=> Cytidine. CMP + H2O <=> Cytidine + Orthophosphate (R00511, EC 3.1.3.5). Catalysed by 5'-nucleotidase: GWK91_05415.
- Cytidine <=> Uridine. Cytidine + H2O <=> Uridine + Ammonia (R01878, EC 3.5.4.5). Catalysed by cytidine deaminase: cdd (GWK91_06120).
- Uracil <=> Cytosine. Cytosine + H2O <=> Uracil + Ammonia (R00974, EC 3.5.4.1). Catalysed by cytosine/creatinine deaminase: GWK91_01730.
- Uracil <=> Pseudouridine 5'-phosphate. Uracil + D-Ribose 5-phosphate <=> Pseudouridine 5'-phosphate + H2O (R01055, EC 4.2.1.70). Catalysed by pseudouridylate synthase: GWK91_10785.
- Cytidine <=> Cytosine. Cytidine + Orthophosphate <=> Cytosine + alpha-D-Ribose 1-phosphate (R02296, EC 2.4.2.2). Catalysed by pyrimidine-nucleoside phosphorylase: GWK91_06645.
- CMP <=> Cytidine. ATP + Cytidine <=> ADP + CMP (R00513, EC 2.7.1.48). Catalysed by uridine kinase: GWK91_02135, GWK91_07775.
- CMP <=> Cytidine. UTP + Cytidine <=> UDP + CMP (R00516). Catalysed by uridine kinase: GWK91_02135, GWK91_07775.
- CMP <=> Cytidine. GTP + Cytidine <=> GDP + CMP (R00517, EC 2.7.1.48). Catalysed by uridine kinase: GWK91_02135, GWK91_07775.
- CMP <=> Cytidine. dATP + Cytidine <=> dADP + CMP (R01548). Catalysed by uridine kinase: GWK91_02135, GWK91_07775.
- CMP <=> Cytidine. dGTP + Cytidine <=> dGDP + CMP (R02091). Catalysed by uridine kinase: GWK91_02135, GWK91_07775.
- CMP <=> Cytidine. dCTP + Cytidine <=> dCDP + CMP (R02371). Catalysed by uridine kinase: GWK91_02135, GWK91_07775.
- CMP <=> Cytidine. dUTP + Cytidine <=> dUDP + CMP (R02372). Catalysed by uridine kinase: GWK91_02135, GWK91_07775.
- CDP <=> CMP. ATP + CMP <=> ADP + CDP (R00512, EC 2.7.4.25). Catalysed by CMP/dCMP kinase: GWK91_06405.
- dUDP <=> dUMP. ATP + dUMP <=> ADP + dUDP (R02098, EC 2.7.4.9). Catalysed by dTMP kinase: GWK91_13340.
- dUMP <=> dCMP. dCMP + H2O <=> dUMP + Ammonia (R01663, EC 3.5.4.12). Catalysed by dCMP deaminase: GWK91_07640.
- Glutaryl-CoA <=> Glutaconyl-1-CoA. Glutaryl-CoA + Acceptor <=> Glutaconyl-1-CoA + Reduced acceptor (R05579, EC 1.3.99.32). Catalysed by glutaryl-CoA dehydrogenase (non-decarboxylating): GWK91_11900.
- D-Lysine <=> 6-Amino-2-oxohexanoate. D-Lysine + 2-Oxo acid <=> 6-Amino-2-oxohexanoate + D-Amino acid (R02851, EC 2.6.1.21). Catalysed by D-alanine transaminase: dat.
- L-Serine <=> Dehydroalanine. L-Serine <=> Dehydroalanine + H2O (R00590, EC 4.3.1.17). Catalysed by L-serine dehydratase: sdaAB, sdaAA.
- L-Serine <=> 5,10-Methylenetetrahydromethanopterin. L-Serine + 5,6,7,8-Tetrahydromethanopterin <=> 5,10-Methylenetetrahydromethanopterin + Glycine + H2O (R09099, EC 2.1.2.1). Catalysed by glycine hydroxymethyltransferase: GWK91_11645.
- Chitobiose <=> N-Acetyl-D-glucosamine. Chitobiose + H2O <=> 2 N-Acetyl-D-glucosamine (R00022, EC 3.2.1.52). Catalysed by beta-N-acetylhexosaminidase: GWK91_10340, nagZ (GWK91_12055).
- Uroporphyrinogen I <=> Coproporphyrinogen I. Uroporphyrinogen I <=> Coproporphyrinogen I + 4 CO2 (R04972, EC 4.1.1.37). Catalysed by uroporphyrinogen decarboxylase: hemE.
- Heme <=> Heme O. Heme + H2O + trans,trans-Farnesyl diphosphate <=> Heme O + Diphosphate (R07411, EC 2.5.1.141). Catalysed by heme o synthase: GWK91_03870, GWK91_15695.
- Heme O <=> Heme A. Heme O + H2O + 2 Acceptor <=> Heme A + 2 Reduced acceptor (R07412, EC 1.17.99.9). Catalysed by heme a synthase: GWK91_03865.
- Hydroxyproline <=> L-1-Pyrroline-3-hydroxy-5-carboxylate. Hydroxyproline + NAD+ <=> L-1-Pyrroline-3-hydroxy-5-carboxylate + NADH + H+ (R03291, EC 1.5.1.2). Catalysed by pyrroline-5-carboxylate reductase: proC.
- Hydroxyproline <=> L-1-Pyrroline-3-hydroxy-5-carboxylate. Hydroxyproline + NADP+ <=> L-1-Pyrroline-3-hydroxy-5-carboxylate + NADPH + H+ (R03293, EC 1.5.1.2). Catalysed by pyrroline-5-carboxylate reductase: proC.
- alpha-D-Ribose 1-phosphate <=> D-Ribose 5-phosphate (R01057, EC 5.4.2.2, 5.4.2.7). Catalysed by phosphoglucomutase: GWK91_10400; phosphopentomutase: deoB (GWK91_06655).
- UMP <=> UTP. UTP + H2O <=> UMP + Diphosphate (R00662, EC 3.6.1.-). Catalysed by nucleoside triphosphate pyrophosphatase: maf.
- UMP <=> Uridine. UMP + H2O <=> Uridine + Orthophosphate (R00963, EC 3.1.3.5). Catalysed by 5'-nucleotidase: GWK91_05415.
- UMP <=> Uracil. UMP + Diphosphate <=> Uracil + 5-Phospho-alpha-D-ribose 1-diphosphate (R00966, EC 2.4.2.9). Catalysed by uracil phosphoribosyltransferase: GWK91_11640; pyrimidine operon attenuation protein / uracil phosphoribosyltransferase: pyrR (GWK91_04175).
- UMP <=> Uridine. UTP + Uridine <=> UDP + UMP (R00967). Catalysed by uridine kinase: GWK91_02135, GWK91_07775.
- UMP <=> Uridine. GTP + Uridine <=> GDP + UMP (R00968, EC 2.7.1.48). Catalysed by uridine kinase: GWK91_02135, GWK91_07775.
- UMP <=> Uridine. ITP + Uridine <=> IDP + UMP (R00970). Catalysed by uridine kinase: GWK91_02135, GWK91_07775.
- UMP <=> Uridine. dGTP + Uridine <=> dGDP + UMP (R01880). Catalysed by uridine kinase: GWK91_02135, GWK91_07775.
- UMP <=> Uridine. dTTP + Uridine <=> dTDP + UMP (R02097). Catalysed by uridine kinase: GWK91_02135, GWK91_07775.
- UMP <=> Uridine. dCTP + Uridine <=> dCDP + UMP (R02327). Catalysed by uridine kinase: GWK91_02135, GWK91_07775.
- UMP <=> Uridine. dUTP + Uridine <=> dUDP + UMP (R02332). Catalysed by uridine kinase: GWK91_02135, GWK91_07775.
- Thiamin diphosphate <=> Thiamin monophosphate. Thiamin diphosphate + H2O <=> Thiamin monophosphate + Orthophosphate (R00615, EC 3.6.1.-). Catalysed by ribosome biogenesis GTPase / thiamine phosphate phosphatase: rsgA.
- Thiamin diphosphate <=> Thiamin triphosphate. Thiamin diphosphate + ADP <=> Thiamin triphosphate + AMP (R11319, EC 2.7.4.3). Catalysed by adenylate kinase: GWK91_13930.
- Inositol 1-phosphate <=> myo-Inositol. Inositol 1-phosphate + H2O <=> myo-Inositol + Orthophosphate (R01185, EC 3.1.3.25). Catalysed by myo-inositol-1(or 4)-monophosphatase: GWK91_03805.
- Links Menaquinol and Menaquinone. 2 Menaquinol + Oxygen + n H+ <=> 2 Menaquinone + 2 H2O + n H+ (R09492, EC 7.1.1.5). Catalysed by cytochrome aa3-600 menaquinol oxidase subunit II: qoxA (GWK91_14305); cytochrome aa3-600 menaquinol oxidase subunit I: qoxB (GWK91_14300); cytochrome aa3-600 menaquinol oxidase subunit III: qoxC (GWK91_14295); cytochrome aa3-600 menaquinol oxidase subunit IV: qoxD (GWK91_14290).
- Menaquinone <=> Menaquinol. Menaquinone + H+ + NADH <=> Menaquinol + NAD+ (R02964, EC 1.6.5.2). Catalysed by NAD(P)H dehydrogenase (quinone): wrbA (GWK91_00535).
- 2-Polyprenyl-6-methoxy-1,4-benzoquinone <=> 2-Polyprenyl-3-methyl-6-methoxy-1,4-benzoquinone. 2-Polyprenyl-6-methoxy-1,4-benzoquinone + S-Adenosyl-L-methionine <=> 2-Polyprenyl-3-methyl-6-methoxy-1,4-benzoquinone + S-Adenosyl-L-homocysteine (R08774). Catalysed by demethylmenaquinone methyltransferase / 2-methoxy-6-polyprenyl-1,4-benzoquinol methylase: GWK91_06335.
- L-Homocysteine <=> Hydrogen sulfide. L-Homocysteine + H2O <=> Hydrogen sulfide + Ammonia + 2-Oxobutanoate (R01283, EC 4.4.1.2). Catalysed by cystathionine gamma-lyase / homocysteine desulfhydrase: GWK91_05705.
- meso-2,6-Diaminoheptanedioate <=> UDP-N-acetylmuramoyl-L-alanyl-gamma-D-glutamyl-meso-2,6-diaminopimelate. ATP + UDP-N-acetylmuramoyl-L-alanyl-D-glutamate + meso-2,6-Diaminoheptanedioate <=> ADP + Orthophosphate + UDP-N-acetylmuramoyl-L-alanyl-gamma-D-glutamyl-meso-2,6-diaminopimelate (R02788, EC 6.3.2.13). Catalysed by UDP-N-acetylmuramoyl-L-alanyl-D-glutamate--2,6-diaminopimelate ligase: GWK91_04050.
- UDP-N-acetylmuramoyl-L-alanyl-gamma-D-glutamyl-meso-2,6-diaminopimelate <=> UDP-N-acetylmuramoyl-L-alanyl-D-glutamyl-6-carboxy-L-lysyl-D-alanyl-D-alanine. ATP + UDP-N-acetylmuramoyl-L-alanyl-gamma-D-glutamyl-meso-2,6-diaminopimelate + D-Alanyl-D-alanine <=> ADP + Orthophosphate + UDP-N-acetylmuramoyl-L-alanyl-D-glutamyl-6-carboxy-L-lysyl-D-alanyl-D-alanine (R04617, EC 6.3.2.10). Catalysed by UDP-N-acetylmuramoyl-tripeptide--D-alanyl-D-alanine ligase: GWK91_04055.
- UDP-N-acetylmuramoyl-L-alanyl-D-glutamyl-6-carboxy-L-lysyl-D-alanyl-D-alanine <=> Undecaprenyl-diphospho-N-acetylmuramoyl-L-alanyl-D-glutamyl-meso-2,6-diaminopimeloyl-D-alanyl-D-alanine. UDP-N-acetylmuramoyl-L-alanyl-D-glutamyl-6-carboxy-L-lysyl-D-alanyl-D-alanine + di-trans,poly-cis-Undecaprenyl phosphate <=> UMP + Undecaprenyl-diphospho-N-acetylmuramoyl-L-alanyl-D-glutamyl-meso-2,6-diaminopimeloyl-D-alanyl-D-alanine (R05630, EC 2.7.8.13). Catalysed by phospho-N-acetylmuramoyl-pentapeptide-transferase: GWK91_04060.
- Undecaprenyl-diphospho-N-acetylmuramoyl-L-alanyl-D-glutamyl-meso-2,6-diaminopimeloyl-D-alanyl-D-alanine <=> Undecaprenyl-diphospho-N-acetylmuramoyl-(N-acetylglucosamine)-L-alanyl-D-glutamyl-meso-2,6-diaminopimeloyl-D-alanyl-D-alanine. Undecaprenyl-diphospho-N-acetylmuramoyl-L-alanyl-D-glutamyl-meso-2,6-diaminopimeloyl-D-alanyl-D-alanine + UDP-N-acetyl-alpha-D-glucosamine <=> Undecaprenyl-diphospho-N-acetylmuramoyl-(N-acetylglucosamine)-L-alanyl-D-glutamyl-meso-2,6-diaminopimeloyl-D-alanyl-D-alanine + UDP (R05032, EC 2.4.1.227). Catalysed by UDP-N-acetylglucosamine--N-acetylmuramyl-(pentapeptide) pyrophosphoryl-undecaprenol N-acetylglucosamine transferase: GWK91_00600.
- Sucrose <=> D-Glucose + D-Fructose. Sucrose + H2O <=> D-Fructose + D-Glucose (R00801, EC 3.2.1.10, 3.2.1.26). Catalysed by oligo-1,6-glucosidase: GWK91_10020; beta-fructofuranosidase: GWK91_02255.
- alpha,alpha'-Trehalose 6-phosphate <=> D-Glucose. H2O + alpha,alpha'-Trehalose 6-phosphate <=> D-Glucose + D-Glucose 6-phosphate (R00837, EC 3.2.1.93). Catalysed by trehalose-6-phosphate hydrolase: treC (GWK91_10030).
- D-Glucuronolactone <=> D-Glucarate. D-Glucuronolactone + NAD+ + 2 H2O <=> D-Glucarate + NADH + H+ (R02957, EC 1.2.1.3). Catalysed by aldehyde dehydrogenase (NAD+): GWK91_06750, GWK91_09720, GWK91_10855.
- 2,5-Dioxopentanoate <=> 2-Oxoglutarate. 2,5-Dioxopentanoate + NAD+ + H2O <=> 2-Oxoglutarate + NADH + H+ (R11768, EC 1.2.1.-). Catalysed by alpha-ketoglutaric semialdehyde dehydrogenase: GWK91_11935.
- O-Succinyl-L-homoserine <=> 2-Oxobutanoate. O-Succinyl-L-homoserine + H2O <=> 2-Oxobutanoate + Succinate + Ammonia (R00999, EC 2.5.1.48). Catalysed by cystathionine gamma-synthase: GWK91_09485.
- O-Succinyl-L-homoserine <=> L-Homocysteine. O-Succinyl-L-homoserine + Hydrogen sulfide <=> L-Homocysteine + Succinate (R01288, EC 2.5.1.48). Catalysed by cystathionine gamma-synthase: GWK91_09485.
- Indole-3-acetaldehyde <=> Indole-3-acetate. Indole-3-acetaldehyde + NAD+ + H2O <=> Indole-3-acetate + NADH + H+ (R02678, EC 1.2.1.3). Catalysed by aldehyde dehydrogenase (NAD+): GWK91_06750, GWK91_09720, GWK91_10855.
- (Indol-3-yl)acetamide <=> Indole-3-acetate. (Indol-3-yl)acetamide + H2O <=> Indole-3-acetate + Ammonia (R03096, EC 3.5.1.4). Catalysed by amidase: GWK91_12155, GWK91_12185.
- 3-Hydroxyanthranilate <=> Cinnavalininate. 2 3-Hydroxyanthranilate + 4 Oxygen <=> Cinnavalininate + 2 Superoxide + 2 Hydrogen peroxide + 2 H+ (R02670, EC 1.11.1.6). Catalysed by catalase: GWK91_03090, GWK91_05735, GWK91_12620, GWK91_12625.
- Nicotinate D-ribonucleotide <=> Nicotinate. Nicotinate D-ribonucleotide + Diphosphate + ADP + Orthophosphate <=> Nicotinate + 5-Phospho-alpha-D-ribose 1-diphosphate + ATP + H2O + H+ (R01724, EC 6.3.4.21). Catalysed by nicotinate phosphoribosyltransferase: GWK91_08855.
- Nicotinate D-ribonucleotide <=> Nicotinate D-ribonucleoside. Nicotinate D-ribonucleotide + H2O <=> Nicotinate D-ribonucleoside + Orthophosphate (R03346, EC 3.1.3.5). Catalysed by 5'-nucleotidase: GWK91_05415.
- Nicotinate D-ribonucleoside <=> Nicotinate. Nicotinate D-ribonucleoside + Orthophosphate <=> Nicotinate + alpha-D-Ribose 1-phosphate + H+ (R02295, EC 2.4.2.1). Catalysed by purine-nucleoside phosphorylase: GWK91_06650; purine-nucleoside phosphorylase: deoD.
- NAD+ <=> NADP+. ATP + NAD+ <=> ADP + NADP+ (R00104, EC 2.7.1.23). Catalysed by NAD+ kinase: GWK91_01465, GWK91_08705.
- NAD+ <=> Nicotinamide. NAD+ + Histone N6-acetyl-L-lysine + H2O <=> Nicotinamide + Histone-L-lysine + O-Acetyl-ADP-ribose + H+ (R10633, EC 2.3.1.286). Catalysed by NAD-dependent protein deacetylase/lipoamidase: GWK91_02700.
- NAD+ <=> Nicotinamide. NAD+ + Protein N6-acetyl-L-lysine + H2O <=> Nicotinamide + Protein lysine + O-Acetyl-ADP-ribose + H+ (R10634, EC 2.3.1.286). Catalysed by NAD-dependent protein deacetylase/lipoamidase: GWK91_02700.
- dGDP <=> dGTP. dGTP + Pyruvate <=> dGDP + Phosphoenolpyruvate (R01858, EC 2.7.1.40). Catalysed by pyruvate kinase: pyk.
- dGDP <=> dGMP. ATP + dGMP <=> ADP + dGDP (R02090, EC 2.7.4.8). Catalysed by guanylate kinase: GWK91_04210.
- dCDP <=> dCMP. ATP + dCMP <=> ADP + dCDP (R01665, EC 2.7.4.25). Catalysed by CMP/dCMP kinase: GWK91_06405.
- 4-Methyl-2-oxopentanoate <=> L-Leucine. L-Leucine + H2O + NAD+ <=> 4-Methyl-2-oxopentanoate + Ammonia + NADH + H+ (R01088, EC 1.4.1.9). Catalysed by leucine dehydrogenase: GWK91_06885.
- Links Enzyme N6-(lipoyl)lysine + 4-Methyl-2-oxopentanoate and [Dihydrolipoyllysine-residue (2-methylpropanoyl)transferase] S-(3-methylbutanoyl)dihydrolipoyllysine. 4-Methyl-2-oxopentanoate + Enzyme N6-(lipoyl)lysine <=> [Dihydrolipoyllysine-residue (2-methylpropanoyl)transferase] S-(3-methylbutanoyl)dihydrolipoyllysine + CO2 (R01702, EC 1.2.4.4). Catalysed by 2-oxoisovalerate dehydrogenase E1 component subunit alpha: GWK91_06870; 2-oxoisovalerate dehydrogenase E1 component subunit beta: GWK91_06865.
- L-Alanine <=> Pyruvate. L-Alanine + NAD+ + H2O <=> Pyruvate + Ammonia + NADH + H+ (R00396, EC 1.4.1.1). Catalysed by alanine dehydrogenase: ald (GWK91_08665).
- L-Alanine <=> D-Alanine (R00401, EC 5.1.1.1). Catalysed by alanine racemase: alr (GWK91_14830).
- 2,3-Dihydroxytoluene <=> 2-Hydroxy-6-keto-2,4-heptadienoate. 2,3-Dihydroxytoluene + Oxygen <=> 2-Hydroxy-6-keto-2,4-heptadienoate (R04089, EC 1.13.11.2). Catalysed by catechol 2,3-dioxygenase: GWK91_14260.
- Formate <=> CO2. Formate + NAD+ <=> H+ + CO2 + NADH (R00519, EC 1.17.1.9). Catalysed by formate dehydrogenase major subunit: GWK91_05160.
- 4-Guanidinobutanamide <=> 4-Guanidinobutanoate. 4-Guanidinobutanamide + H2O <=> 4-Guanidinobutanoate + Ammonia (R03180, EC 3.5.1.4). Catalysed by amidase: GWK91_12155, GWK91_12185.
- D-Arginine <=> 5-Guanidino-2-oxopentanoate. D-Arginine + 2-Oxo acid <=> 5-Guanidino-2-oxopentanoate + D-Amino acid (R02924, EC 2.6.1.21). Catalysed by D-alanine transaminase: dat.
- Indole <=> L-Tryptophan. L-Serine + Indole <=> L-Tryptophan + H2O (R00674, EC 4.2.1.20). Catalysed by tryptophan synthase alpha chain: GWK91_16045; tryptophan synthase beta chain: trpB.
- Pyridoxamine phosphate <=> Pyridoxamine. ATP + Pyridoxamine <=> ADP + Pyridoxamine phosphate (R02493, EC 2.7.1.35). Catalysed by pyridoxine kinase: GWK91_00740.
- D-Gluconic acid <=> 6-Phospho-D-gluconate. ATP + D-Gluconic acid <=> ADP + 6-Phospho-D-gluconate (R01737, EC 2.7.1.12). Catalysed by gluconokinase: gntK (GWK91_12535).
- O-Phospho-L-serine <=> L-Cysteine. O-Phospho-L-serine + Hydrogen sulfide <=> L-Cysteine + Orthophosphate (R07274, EC 2.5.1.47). Catalysed by cysteine synthase: cysK.
- Thiamine <=> 5-(2-Hydroxyethyl)-4-methylthiazole + 4-Amino-5-hydroxymethyl-2-methylpyrimidine. Thiamine + H2O <=> 4-Amino-5-hydroxymethyl-2-methylpyrimidine + 5-(2-Hydroxyethyl)-4-methylthiazole + H+ (R02133, EC 3.5.99.2). Catalysed by thiaminase (transcriptional activator TenA): tenA (GWK91_05250).
- 4-Amino-5-aminomethyl-2-methylpyrimidine <=> 4-Amino-5-hydroxymethyl-2-methylpyrimidine. 4-Amino-5-aminomethyl-2-methylpyrimidine + H2O <=> 4-Amino-5-hydroxymethyl-2-methylpyrimidine + Ammonia (R09993, EC 3.5.99.2). Catalysed by thiaminase (transcriptional activator TenA): tenA.
- Thymine <=> Thymidine. Thymidine + Orthophosphate <=> Thymine + 2-Deoxy-D-ribose 1-phosphate (R01570, EC 2.4.2.2). Catalysed by pyrimidine-nucleoside phosphorylase: GWK91_06645.
- Thymidine <=> dTMP. ATP + Thymidine <=> ADP + dTMP (R01567, EC 2.7.1.21). Catalysed by thymidine kinase: GWK91_11700.
- dTTP <=> dTMP. dTTP + H2O <=> dTMP + Diphosphate (R11323, EC 3.6.1.-). Catalysed by nucleoside triphosphate pyrophosphatase: maf.
- Thymidine <=> dTMP. dTMP + H2O <=> Thymidine + Orthophosphate (R01569, EC 3.1.3.5). Catalysed by 5'-nucleotidase: GWK91_05415.
- 3-Hydroxypimeloyl-CoA <=> 3-Oxopimeloyl-CoA. 3-Hydroxypimeloyl-CoA + NAD+ <=> 3-Oxopimeloyl-CoA + NADH + H+ (R05305, EC 1.1.1.35). Catalysed by 3-hydroxyacyl-CoA dehydrogenase: GWK91_09435.
- 3-Oxopimeloyl-CoA <=> Glutaryl-CoA. 3-Oxopimeloyl-CoA + CoA <=> Glutaryl-CoA + Acetyl-CoA (R05586, EC 2.3.1.16). Catalysed by acetyl-CoA acyltransferase: GWK91_06830, GWK91_06955, GWK91_09430.
- Biotin <=> Biotinyl-5'-AMP. ATP + Biotin <=> Diphosphate + Biotinyl-5'-AMP (R01074, EC 6.3.4.15). Catalysed by BirA family transcriptional regulator, biotin operon repressor / biotin---[acetyl-CoA-carboxylase] ligase: GWK91_06205.
- Biotinyl-5'-AMP <=> Holo-[carboxylase]. Biotinyl-5'-AMP + Apo-[carboxylase] <=> AMP + Holo-[carboxylase] (R05145, EC 6.3.4.15). Catalysed by BirA family transcriptional regulator, biotin operon repressor / biotin---[acetyl-CoA-carboxylase] ligase: GWK91_06205.
- HCO3- <=> CO2. HCO3- + H+ <=> CO2 + H2O (R10092, EC 4.2.1.1). Catalysed by carbonic anhydrase: GWK91_00615; carbonic anhydrase: GWK91_09060.
- 4a-Hydroxytetrahydrobiopterin <=> Dihydrobiopterin. 4a-Hydroxytetrahydrobiopterin <=> Dihydrobiopterin + H2O (R04734, EC 4.2.1.96). Catalysed by 4a-hydroxytetrahydrobiopterin dehydratase: GWK91_14540.
- Tetrahydrobiopterin <=> 7,8-Dihydrobiopterin. Tetrahydrobiopterin + NADP+ <=> 7,8-Dihydrobiopterin + NADPH + H+ (R11765, EC 1.5.1.3). Catalysed by dihydrofolate reductase: GWK91_06010.
- Ectoine <=> 5-Hydroxyectoine. Ectoine + 2-Oxoglutarate + Oxygen <=> 5-Hydroxyectoine + Succinate + CO2 (R08050, EC 1.14.11.55). Catalysed by ectoine hydroxylase: thpD (GWK91_05190).
- Reduced FMN <=> FMN. Reduced FMN + NADP+ <=> FMN + NADPH + H+ (R05706, EC 1.5.1.38). Catalysed by FMN reductase: GWK91_00080, ssuE, GWK91_14185; FMN reductase (NADPH): nfsA (GWK91_03365).
- Formaldehyde <=> Formate. Formaldehyde + NAD+ + H2O <=> Formate + NADH + H+ (R00604, EC 1.2.1.46). Catalysed by glutathione-independent formaldehyde dehydrogenase: fdhA (GWK91_15115).
- S-(Hydroxymethyl)glutathione <=> S-Formylglutathione. S-(Hydroxymethyl)glutathione + NAD+ <=> S-Formylglutathione + NADH + H+ (R06983, EC 1.1.1.284). Catalysed by S-(hydroxymethyl)glutathione dehydrogenase / alcohol dehydrogenase: GWK91_15765.
- Molybdoenzyme molybdenum cofactor <=> Guanylyl molybdenum cofactor. Molybdoenzyme molybdenum cofactor + GTP <=> Guanylyl molybdenum cofactor + Diphosphate (R11581, EC 2.7.7.77). Catalysed by molybdenum cofactor guanylyltransferase: GWK91_05785.
- Propanoate <=> Propanoyl-CoA. ATP + Propanoate + CoA <=> AMP + Diphosphate + Propanoyl-CoA (R00925, EC 6.2.1.1). Catalysed by acetyl-CoA synthetase: GWK91_05145, acsA, GWK91_15850.
- Propanoate <=> Propanoyl phosphate. ATP + Propanoate <=> ADP + Propanoyl phosphate (R01353, EC 2.7.2.1). Catalysed by acetate kinase: GWK91_08680.
- D-Tagatose 6-phosphate <=> D-Tagatose 1,6-bisphosphate. D-Tagatose 6-phosphate + ATP <=> D-Tagatose 1,6-bisphosphate + ADP (R03236, EC 2.7.1.11). Catalysed by 6-phosphofructokinase 1: pfkA.
- D-Tagatose 6-phosphate <=> D-Tagatose 1,6-bisphosphate. CTP + D-Tagatose 6-phosphate <=> CDP + D-Tagatose 1,6-bisphosphate (R03237, EC 2.7.1.11). Catalysed by 6-phosphofructokinase 1: pfkA.
- D-Tagatose 6-phosphate <=> D-Tagatose 1,6-bisphosphate. UTP + D-Tagatose 6-phosphate <=> UDP + D-Tagatose 1,6-bisphosphate (R03238, EC 2.7.1.11). Catalysed by 6-phosphofructokinase 1: pfkA.
- D-Tagatose 6-phosphate <=> D-Tagatose 1,6-bisphosphate. ITP + D-Tagatose 6-phosphate <=> IDP + D-Tagatose 1,6-bisphosphate (R03239, EC 2.7.1.11). Catalysed by 6-phosphofructokinase 1: pfkA.
- myo-Inositol 4-phosphate <=> myo-Inositol. myo-Inositol 4-phosphate + H2O <=> myo-Inositol + Orthophosphate (R01186, EC 3.1.3.25). Catalysed by myo-inositol-1(or 4)-monophosphatase: GWK91_03805.
- Glycerone <=> Glycerone phosphate. Phosphoenolpyruvate + Glycerone <=> Pyruvate + Glycerone phosphate (R01012, EC 2.7.1.121). Catalysed by phosphoenolpyruvate---glycerone phosphotransferase subunit DhaK: dhaK (GWK91_09945); phosphoenolpyruvate---glycerone phosphotransferase subunit DhaL: dhaL (GWK91_09940); phosphoenolpyruvate---glycerone phosphotransferase subunit DhaM: GWK91_09935.
- 4-Aminobutyraldehyde <=> 4-Aminobutanoate. 4-Aminobutyraldehyde + NADP+ + H2O <=> 4-Aminobutanoate + NADPH + H+ (R01986, EC 1.2.1.3). Catalysed by aldehyde dehydrogenase (NAD+): GWK91_06750, GWK91_09720, GWK91_10855.
- 4-Aminobutyraldehyde <=> 4-Aminobutanoate. 4-Aminobutyraldehyde + NAD+ + H2O <=> 4-Aminobutanoate + NADH + H+ (R02549, EC 1.2.1.3). Catalysed by aldehyde dehydrogenase (NAD+): GWK91_06750, GWK91_09720, GWK91_10855.
- Putrescine <=> N-Acetylputrescine. Acetyl-CoA + Putrescine <=> CoA + N-Acetylputrescine (R01154, EC 2.3.1.57). Catalysed by diamine N-acetyltransferase: GWK91_10355.
- 3,4-Dihydroxymandelaldehyde <=> 3,4-Dihydroxyphenylethyleneglycol. 3,4-Dihydroxyphenylethyleneglycol + NAD+ <=> 3,4-Dihydroxymandelaldehyde + NADH + H+ (R04880, EC 1.1.1.1). Catalysed by S-(hydroxymethyl)glutathione dehydrogenase / alcohol dehydrogenase: GWK91_15765.
- Creatinine <=> N-Methylhydantoin. Creatinine + H2O <=> N-Methylhydantoin + Ammonia (R02922, EC 3.5.4.21). Catalysed by cytosine/creatinine deaminase: GWK91_01730.
- L-Glutamate 5-semialdehyde <=> L-Glutamate. L-Glutamate 5-semialdehyde + NAD+ + H2O <=> L-Glutamate + NADH + H+ (R00245, EC 1.2.1.88). Catalysed by 1-pyrroline-5-carboxylate dehydrogenase: pruA.
- 3'-Phosphoadenylyl sulfate <=> Adenylyl sulfate. 3'-Phosphoadenylyl sulfate + H2O <=> Adenylyl sulfate + Orthophosphate (R00508, EC 3.1.3.7). Catalysed by 3'(2'), 5'-bisphosphate nucleotidase: cysQ (GWK91_10960); bifunctional oligoribonuclease and PAP phosphatase NrnA: GWK91_08610.
- Raffinose <=> Melibiose. Raffinose + H2O <=> Melibiose + D-Fructose (R02410, EC 3.2.1.26). Catalysed by beta-fructofuranosidase: GWK91_02255.
- Stachyose <=> D-Gal alpha 1->6D-Gal alpha 1->6D-Glucose. Stachyose + H2O <=> D-Gal alpha 1->6D-Gal alpha 1->6D-Glucose + D-Fructose (R03635, EC 3.2.1.26). Catalysed by beta-fructofuranosidase: GWK91_02255.
- sn-Glycerol 3-phosphate <=> Glycerone phosphate. sn-Glycerol 3-phosphate + NAD+ <=> Glycerone phosphate + NADH + H+ (R00842, EC 1.1.1.94). Catalysed by glycerol-3-phosphate dehydrogenase (NAD(P)+): GWK91_06375.
- sn-Glycerol 3-phosphate <=> Glycerone phosphate. sn-Glycerol 3-phosphate + NADP+ <=> Glycerone phosphate + NADPH + H+ (R00844, EC 1.1.1.94). Catalysed by glycerol-3-phosphate dehydrogenase (NAD(P)+): GWK91_06375.
- sn-Glycerol 3-phosphate <=> Glycerol. ATP + Glycerol <=> ADP + sn-Glycerol 3-phosphate (R00847, EC 2.7.1.30). Catalysed by glycerol kinase: glpK (GWK91_09920).
- sn-Glycerol 3-phosphate <=> Glycerone phosphate. sn-Glycerol 3-phosphate + FAD <=> Glycerone phosphate + FADH2 (R00848, EC 1.1.5.3). Catalysed by glycerol-3-phosphate dehydrogenase: GWK91_09915.
- sn-Glycerol 3-phosphate <=> 1-Acyl-sn-glycerol 3-phosphate. Acyl phosphate + sn-Glycerol 3-phosphate <=> 1-Acyl-sn-glycerol 3-phosphate + Orthophosphate (R12241, EC 2.3.1.275). Catalysed by acyl phosphate:glycerol-3-phosphate acyltransferase: GWK91_03400, plsY (GWK91_05085).

The pathway described above: Metabolic pathways - Virgibacillus sp. MSP4-1
KEGG pathway vim01100
